# RNA polymerase - Helicobacter pylori Aklavik117
KEGG pathway hpya03020
Organism: Helicobacter pylori Aklavik117 (Prokaryotes > Bacteria > Campylobacterota > Helicobacter)
Genes are placed on KEGG's reference pathway by orthology. The organism may not use every step.
Class: Genetic Information Processing > Transcription

[Genes]
* HPAKL117_05665: bifunctional DNA-directed RNA polymerase subunit beta/beta' [K13797; EC 2.7.7.6]
* HPAKL117_06140: DNA-directed RNA polymerase subunit alpha [K03040; EC 2.7.7.6]
* rpoZ (HPAKL117_03700): DNA-directed RNA polymerase subunit omega [K03060; EC 2.7.7.6]
